S1SBMLmodel (MolecularBioinformatics/NAD-GSMM): FA synthesis - cytosolic
Organism: Homo sapiens
32 reactions and 3 genes.

reaction | equation | compartment | EC | gene rule | PMID
ACCOAC: ACCOAC ATP + Acetyl-CoA + HCO3- --> ADP + Orthophosphate + Malonyl-CoA | Acetyl-CoA + ATP + HCO3- → ADP + H + Orthophosphate + Malonyl-CoA | unknownCompartment1 | 6.4.1.2 | ACACA or ACACB | -
MCOATA: MCOATA Malonyl-CoA + Acyl-carrier protein --> CoA + Malonyl-[acyl-carrier protein] | Malonyl-CoA + acyl carrier protein ⇌ CoA + Malonyl-[acyl-carrier protein] | unknownCompartment1 | 2.3.1.39 | FASN | -
r0678: r0678 Acetyl-[acyl-carrier protein] + Malonyl-[acyl-carrier protein] --> Acetoacetyl-[acp] + CO2 + Acyl-carrier protein | H + Malonyl-[acyl-carrier protein] + Acetyl-ACP → CO2 + acyl carrier protein + Acetoacetyl-ACP | unknownCompartment1 | 2.3.1.85 | FASN | -
ACOATA: ACOATA Acetyl-CoA + Acyl-carrier protein --> CoA + Acetyl-[acyl-carrier protein] | Acetyl-CoA + acyl carrier protein → CoA + Acetyl-ACP | unknownCompartment1 | 2.3.1.38 | FASN | -
r0691: r0691 (3R)-3-Hydroxybutanoyl-[acyl-carrier protein] + NADP+ --> Acetoacetyl-[acp] + NADPH + H+ | NADP + (R)-3-Hydroxybutanoyl-ACP ⇌ H + NADPH + Acetoacetyl-ACP | unknownCompartment1 | 2.3.1.85 | FASN | -
r0760: r0760 Butyryl-[acp] + Malonyl-[acyl-carrier protein] --> 3-Oxohexanoyl-[acp] + CO2 + Acyl-carrier protein | H + Malonyl-[acyl-carrier protein] + Butyryl-ACP → CO2 + acyl carrier protein + 3-Oxohexanoyl-ACP | unknownCompartment1 | 2.3.1.85 | FASN | -
r0761: r0761 (R)-3-Hydroxyhexanoyl-[acp] + NADP+ --> 3-Oxohexanoyl-[acp] + NADPH + H+ | NADP + D-3-Hydroxyhexanoyl-ACP ⇌ H + NADPH + 3-Oxohexanoyl-ACP | unknownCompartment1 | 2.3.1.85 | FASN | -
r0764: r0764 Hexanoyl-[acp] + Malonyl-[acyl-carrier protein] --> 3-Oxooctanoyl-[acp] + CO2 + Acyl-carrier protein | H + Malonyl-[acyl-carrier protein] + Hexanoyl-ACP → CO2 + acyl carrier protein + 3-Oxooctanoyl-ACP | unknownCompartment1 | 2.3.1.85 | FASN | -
r0694: r0694 (3R)-3-Hydroxyoctanoyl-[acyl-carrier protein] + NADP+ --> 3-Oxooctanoyl-[acp] + NADPH + H+ | NADP + (R)-3-Hydroxyoctanoyl-ACP ⇌ H + NADPH + 3-Oxooctanoyl-ACP | unknownCompartment1 | 2.3.1.85 | FASN | -
r0766: r0766 Octanoyl-[acp] + Malonyl-[acyl-carrier protein] --> 3-Oxodecanoyl-[acp] + CO2 + Acyl-carrier protein | H + Malonyl-[acyl-carrier protein] + Octanoyl-ACP → CO2 + acyl carrier protein + 3-Oxodecanoyl-ACP | unknownCompartment1 | 2.3.1.85 | FASN | -
r0692: r0692 (3R)-3-Hydroxydecanoyl-[acyl-carrier protein] + NADP+ --> 3-Oxodecanoyl-[acp] + NADPH | NADP + (R)-3-Hydroxydecanoyl-ACP ⇌ H + NADPH + 3-Oxodecanoyl-ACP | unknownCompartment1 | 2.3.1.85 | FASN | -
r0768: r0768 Decanoyl-[acp] + Malonyl-[acyl-carrier protein] --> 3-Oxododecanoyl-[acp] + CO2 + Acyl-carrier protein | H + Malonyl-[acyl-carrier protein] + Decanoyl-ACP → CO2 + acyl carrier protein + 3-Oxododecanoyl-ACP | unknownCompartment1 | 2.3.1.85 | FASN | -
r0769: r0769 (R)-3-Hydroxydodecanoyl-[acp] + NADP+ --> 3-Oxododecanoyl-[acp] + NADPH + H+ | NADP + D-3-Hydroxydodecanoyl-ACP ⇌ H + NADPH + 3-Oxododecanoyl-ACP | unknownCompartment1 | 2.3.1.85 | FASN | -
r0713: r0713 Dodecanoyl-[acyl-carrier protein] + Malonyl-[acyl-carrier protein] --> 3-Oxotetradecanoyl-[acp] + CO2 + Acyl-carrier protein | H + Malonyl-[acyl-carrier protein] + Dodecanoyl-ACP → CO2 + acyl carrier protein + 3-Oxotetradecanoyl-ACP | unknownCompartment1 | 2.3.1.85 | FASN | -
r0701: r0701 (3R)-3-Hydroxytetradecanoyl-[acyl-carrier protein] + NADP+ --> 3-Oxotetradecanoyl-[acp] + NADPH + H+ | NADP + (R)-3-Hydroxytetradecanoyl-ACP ⇌ NADPH + 3-Oxotetradecanoyl-ACP | unknownCompartment1 | 2.3.1.85 | FASN | -
r0772: r0772 Tetradecanoyl-[acp] + Malonyl-[acyl-carrier protein] --> 3-Oxohexadecanoyl-[acp] + CO2 + Acyl-carrier protein | H + Malonyl-[acyl-carrier protein] + Myristoyl-ACP → CO2 + acyl carrier protein + 3-Oxohexadecanoyl-ACP | unknownCompartment1 | 2.3.1.85 | FASN | -
r0696: r0696 (3R)-3-Hydroxypalmitoyl-[acyl-carrier protein] + NADP+ --> 3-Oxohexadecanoyl-[acp] + NADPH + H+ | NADP + (R)-3-Hydroxypalmitoyl-ACP ⇌ H + NADPH + 3-Oxohexadecanoyl-ACP | unknownCompartment1 | 2.3.1.85 | FASN | -
r0681: r0681 3R)-3-Hydroxybutanoyl-[acyl-carrier protein] --> But-2-enoyl-[acyl-carrier protein] + H2O | (R)-3-Hydroxybutanoyl-ACP ⇌ H2O + But-2-enoyl-ACP | unknownCompartment1 | 2.3.1.85 | FASN | -
r0682: r0682 Butyryl-[acp] + NADP+ --> But-2-enoyl-[acyl-carrier protein] + NADPH + H+ | NADP + Butyryl-ACP ⇌ H + NADPH + But-2-enoyl-ACP | unknownCompartment1 | 2.3.1.85 | FASN | -
r0762: r0762 (R)-3-Hydroxyhexanoyl-[acp] --> trans-Hex-2-enoyl-[acp] + H2O | D-3-Hydroxyhexanoyl-ACP ⇌ H2O + (2E)-Hexenoyl-ACP | unknownCompartment1 | 2.3.1.85 | FASN | -
r0763: r0763 Hexanoyl-[acp] + NADP+ --> trans-Hex-2-enoyl-[acp] + NADPH + H+ | NADP + Hexanoyl-ACP ⇌ H + NADPH + (2E)-Hexenoyl-ACP | unknownCompartment1 | 2.3.1.85 | FASN | -
r0695: r0695 (3R)-3-Hydroxyoctanoyl-[acyl-carrier protein] --> trans-Oct-2-enoyl-[acp] + H2O | (R)-3-Hydroxyoctanoyl-ACP ⇌ H2O + (2E)-Octenoyl-ACP | unknownCompartment1 | 2.3.1.85 | FASN | -
r0765: r0765 Octanoyl-[acp] + NADP+ --> trans-Oct-2-enoyl-[acp] + NADPH + H+ | NADP + Octanoyl-ACP ⇌ H + NADPH + (2E)-Octenoyl-ACP | unknownCompartment1 | 2.3.1.85 | FASN | -
r0693: r0693 (3R)-3-Hydroxydecanoyl-[acyl-carrier protein] --> trans-Dec-2-enoyl-[acp] + H2O | (R)-3-Hydroxydecanoyl-ACP ⇌ H2O + (2E)-Decenoyl-ACP | unknownCompartment1 | 2.3.1.85 | FASN | -
r0767: r0767 Decanoyl-[acp] + NADP+ --> trans-Dec-2-enoyl-[acp] + NADPH + H+ | NADP + Decanoyl-ACP ⇌ H + NADPH + (2E)-Decenoyl-ACP | unknownCompartment1 | 2.3.1.85 | FASN | -
r0770: r0770 (R)-3-Hydroxydodecanoyl-[acp] --> trans-Dodec-2-enoyl-[acp] + H2O | D-3-Hydroxydodecanoyl-ACP ⇌ H2O + (2E)-Dodecenoyl-ACP | unknownCompartment1 | 2.3.1.85 | FASN | -
r0712: r0712 Dodecanoyl-[acyl-carrier protein] + NADP+ --> trans-Dodec-2-enoyl-[acp] + NADPH + H+ | NADP + Dodecanoyl-ACP ⇌ H + NADPH + (2E)-Dodecenoyl-ACP | unknownCompartment1 | 2.3.1.85 | FASN | -
r0702: r0702 (3R)-3-Hydroxytetradecanoyl-[acyl-carrier protein] --> trans-Tetradec-2-enoyl-[acp] + H2O | (R)-3-Hydroxytetradecanoyl-ACP ⇌ H2O + (2E)-Tetradecenoyl-ACP | unknownCompartment1 | 2.3.1.85 | FASN | -
r0771: r0771 Tetradecanoyl-[acp] + NADP+ --> trans-Tetradec-2-enoyl-[acp] + NADPH + H+ | NADP + Myristoyl-ACP ⇌ H + NADPH + (2E)-Tetradecenoyl-ACP | unknownCompartment1 | 2.3.1.85 | FASN | -
r0697: r0697 (3R)-3-Hydroxypalmitoyl-[acyl-carrier protein] --> trans-Hexadec-2-enoyl-[acp] + H2O | (R)-3-Hydroxypalmitoyl-ACP ⇌ H2O + (2E)-Hexadecenoyl-ACP | unknownCompartment1 | 2.3.1.85 | FASN | -
r0773: r0773 Hexadecanoyl-[acp] + NADP+ --> trans-Hexadec-2-enoyl-[acp] + NADPH + H+ | NADP + Palmitoyl-ACP ⇌ H + NADPH + (2E)-Hexadecenoyl-ACP | unknownCompartment1 | 2.3.1.85 | FASN | -
FA160ACPH: FA160ACPH Hexadecanoyl-[acp] + H2O --> Acyl-carrier protein + Hexadecanoic acid | H2O + Palmitoyl-ACP → H + Hexadecanoic acid + acyl carrier protein | unknownCompartment1 | 3.1.2.14 | FASN | -